# Nitrogen metabolism - Synechococcus sp. KORDI-49
KEGG pathway synr00910
Organism: Synechococcus sp. KORDI-49 (Prokaryotes > Bacteria > Cyanobacteriota > Synechococcus)
Genes are placed on KEGG's reference pathway by orthology. The organism may not use every step.
Class: Metabolism > Energy metabolism

Assimilatory nitrate reduction, nitrate => ammonia (module M00531, complete in this genome):
1. Nitrate => Nitrite. Nitrite + H2O + 2 Oxidized ferredoxin <=> Nitrate + 2 Reduced ferredoxin (R00791, EC 1.7.7.2). Catalysed by ferredoxin-nitrate reductase: KR49_08640.
2. Nitrite => Ammonia. Ammonia + 2 H2O + 6 Oxidized ferredoxin <=> Nitrite + 6 Reduced ferredoxin + 6 H+ (R00790, EC 1.7.7.1). Catalysed by ferredoxin-nitrite reductase: nirA (KR49_08700).

Further reactions:
* Ammonia => L-Glutamine. ATP + L-Glutamate + Ammonia <=> ADP + Orthophosphate + L-Glutamine (R00253, EC 6.3.1.2). Catalysed by glutamine synthetase: KR49_02925.
* L-Glutamine => L-Glutamate. 2 L-Glutamate + 2 Oxidized ferredoxin <=> L-Glutamine + 2-Oxoglutarate + 2 Reduced ferredoxin + 2 H+ (R00021, EC 1.4.7.1). Catalysed by glutamate synthase (ferredoxin): KR49_10635.
* CO2 => HCO3-. HCO3- + H+ <=> CO2 + H2O (R10092, EC 4.2.1.1). Catalysed by carbonic anhydrase: KR49_08655; carbonic anhydrase: KR49_12865.
* HCO3- + Cyanate => Carbamate. Cyanate + H+ + HCO3- <=> CO2 + Carbamate (R03546, EC 4.2.1.104). Catalysed by cyanate lyase: KR49_08720.
* Formamide => Ammonia + Formate. Formamide + H2O <=> Formate + Ammonia (R00524, EC 3.5.1.49). Catalysed by formamidase: amiF (KR49_08520).
* Nitrile => Ammonia. Nitrile + 2 H2O <=> Carboxylate + Ammonia (R00540, EC 3.5.5.1). Catalysed by nitrilase: KR49_01065.

Other genes on the map:
* KR49_08635: MFS transporter [K02575]

Modules complete in this genome:
* Assimilatory nitrate reduction, nitrate => ammonia (M00531)
